B3R18 (sirno/niche_expansion_data): Amino acids and related molecules
Organism: an organism or community that the file does not name
10 reactions and 6 genes.
The model file names no subsystems; reactions are grouped by the subsystem or pathway that their identifiers have in BiGG, VMH, KEGG or MetaCyc, so a group may be only a fragment of its pathway.

1. Dihydroxy acid dehydratase  2 3 dihydroxy 3 methylpentanoate
   (R)-2,3-Dihydroxy-3-methylpentanoate -> H2O + R 2 Oxo 3 methylpentanoate  (cytosol)
   Genes: SEED_fig_6666666_289155_peg_1061

2. Isoleucine dehydrogenase, EC 1.4.1.20, 1.4.1.9
   H2O + L-Isoleucine + NAD+ <-> H+ + NADH + Ammonium + R 2 Oxo 3 methylpentanoate  (cytosol)

3. Imidazole glycerol 3 phosphate synthase, EC 2.4.2.-, 4.1.3.-, 4.3.2.
   L-Glutamine + 5-[(5-phospho-1-deoxyribulos-1-ylamino)methylideneamino]-1-(5-phosphoribosyl)imidazole-4-carboxamide -> 5-Amino-1-(5-Phospho-D-ribosyl)imidazole-4-carboxamide + D-erythro-1-(Imidazol-4-yl)glycerol 3-phosphate + L-Glutamate + 2 H+  (cytosol)
   Genes: SEED_fig_6666666_289155_peg_1725

4. Histidinol phosphate transaminase, EC 2.6.1.9
   L-Glutamate + 3-(Imidazol-4-yl)-2-oxopropyl phosphate -> 2-Oxoglutarate + H+ + L-Histidinol phosphate  (cytosol)
   Genes: SEED_fig_6666666_289155_peg_3876

5. Methylmalonate semialdehyde dehydrogenase  acylating
   CoA + NAD+ + S Methylmalonate semialdehyde -> CO2 + NADH + Propanoyl-CoA  (cytosol)

6. Phosphoribosyl AMP cyclohydrolase, EC 3.5.4.19
   H+ + H2O + 1-(5-Phosphoribosyl)-AMP -> 1-(5-Phosphoribosyl)-5-[(5-phosphoribosylamino)methylideneamino]imidazole-4-carboxamide  (cytosol)
   Genes: SEED_fig_6666666_289155_peg_1727

7. O succinylhomoserine lyase  methanethiol, EC 4.2.99.9
   O-Succinyl-L-homoserine + Methanethiol -> H+ + L-Methionine + Succinate  (cytosol)

8. L methionine S oxide reductase  H2O2
   Hydrogen peroxide + L-Methionine -> H2O + L Methionine S oxide  (cytosol)
   Genes: SEED_fig_6666666_289155_peg_1480

9. L methionine S oxide reductase  trdrd, EC 1.8.4.13, 1.8.4.14
   Reduced thioredoxin + L Methionine S oxide -> H2O + L-Methionine + Oxidized thioredoxin  (cytosol)
   Genes: SEED_fig_6666666_289155_peg_1480

10. Tryptophanase  L cysteine, EC 4.4.1.1, 4.4.1.28, 4.4.1.8
   L-Cysteine + H2O -> H+ + Hydrogen sulfide + Ammonium + Pyruvate  (cytosol)
   Genes: SEED_fig_6666666_289155_peg_1217

Genes: SEED_fig_6666666_289155_peg_1061, SEED_fig_6666666_289155_peg_3876, SEED_fig_6666666_289155_peg_1725, SEED_fig_6666666_289155_peg_1480, SEED_fig_6666666_289155_peg_1727, SEED_fig_6666666_289155_peg_1217